One subsystem of Latilactobacillus_sakei_ELA214391_testmultiplegenomes (TheMEMOLab/SalmonMicrobialGenomeAtlas_SMGA), a genome-scale metabolic model of Latilactobacillus sakei: 7 reactions and 7 genes.
The model file names no subsystems; reactions are grouped by the subsystem or pathway that their identifiers have in BiGG, VMH, KEGG or MetaCyc, so a group may be only a fragment of its pathway.

- ATP + Thiamin → H+ + Thiamine diphosphate + AMP in the cytosol. ATP thiamine diphosphotransferase (EC 2.7.6.2), encoded by Latilactobacillus_sakei_ELA214391__testmultiplegenomes.RAST.CDS.762.
- H2O + Thiamin → H+ + 4-Amino-5-hydroxymethyl-2-methylpyrimidine + 4-Methyl-5-(2-hydroxyethyl)-thiazole in the cytosol. Thiamin hydrolase (EC 3.5.99.2), encoded by Latilactobacillus_sakei_ELA214391__testmultiplegenomes.RAST.CDS.1149.
- ATP + 4-Amino-5-hydroxymethyl-2-methylpyrimidine → H+ + ADP + 4-Amino-2-methyl-5-phosphomethylpyrimidine in the cytosol. ATP 4 amino 5 hydroxymethyl 2 methylpyrimidine 5 phosphotransferase (EC 2.7.1.49), encoded by (Latilactobacillus_sakei_ELA214391__testmultiplegenomes.RAST.CDS.1039 or Latilactobacillus_sakei_ELA214391__testmultiplegenomes.RAST.CDS.1463 or Latilactobacillus_sakei_ELA214391__testmultiplegenomes.RAST.CDS.67) or (Latilactobacillus_sakei_ELA214391__testmultiplegenomes.RAST.CDS.1039 or Latilactobacillus_sakei_ELA214391__testmultiplegenomes.RAST.CDS.67).
- ATP + H+ + 4-Amino-2-methyl-5-phosphomethylpyrimidine → ADP + 2-Methyl-4-amino-5-hydroxymethylpyrimidine diphosphate in the cytosol. ATP 4 amino 2 methyl 5 phosphomethylpyrimidine phosphotransferase (EC 2.7.4.7), encoded by Latilactobacillus_sakei_ELA214391__testmultiplegenomes.RAST.CDS.67 or Latilactobacillus_sakei_ELA214391__testmultiplegenomes.RAST.CDS.1463 or Latilactobacillus_sakei_ELA214391__testmultiplegenomes.RAST.CDS.1039.
- 4-Methyl-5-(2-phosphoethyl)-thiazole + 2-Methyl-4-amino-5-hydroxymethylpyrimidine diphosphate → Diphosphate + Thiamin monophosphate in the cytosol. 2 methyl 4 amino 5 hydroxymethylpyrimidine diphosphate 4 methyl 5 2 phosphoethyl thiazole 2 methyl 4 aminopyridine 5 methenyltransferase (EC 2.5.1.3), encoded by Latilactobacillus_sakei_ELA214391__testmultiplegenomes.RAST.CDS.66.
- 2 H+ + 2-Methyl-4-amino-5-hydroxymethylpyrimidine diphosphate + 2-(2-Carboxy-4-methylthiazol-5-yl)ethyl phosphate → Diphosphate + CO2 + Thiamin monophosphate in the cytosol. thiamine phosphate diphosphorylase (EC 2.5.1.3), encoded by Latilactobacillus_sakei_ELA214391__testmultiplegenomes.RAST.CDS.66.
- ATP + 4-Methyl-5-(2-hydroxyethyl)-thiazole → H+ + ADP + 4-Methyl-5-(2-phosphoethyl)-thiazole in the cytosol. ATP 4 methyl 5 2 hydroxyethyl thiazole 2 phosphotransferase (EC 2.7.1.50), encoded by Latilactobacillus_sakei_ELA214391__testmultiplegenomes.RAST.CDS.68.

Genes: Latilactobacillus_sakei_ELA214391__testmultiplegenomes.RAST.CDS.762, Latilactobacillus_sakei_ELA214391__testmultiplegenomes.RAST.CDS.1149, Latilactobacillus_sakei_ELA214391__testmultiplegenomes.RAST.CDS.66, Latilactobacillus_sakei_ELA214391__testmultiplegenomes.RAST.CDS.1039, Latilactobacillus_sakei_ELA214391__testmultiplegenomes.RAST.CDS.1463, Latilactobacillus_sakei_ELA214391__testmultiplegenomes.RAST.CDS.67, Latilactobacillus_sakei_ELA214391__testmultiplegenomes.RAST.CDS.68

Subsystem: Thiamine metabolism